Path2Models BMID000000142343: Pentose phosphate pathway
Organism: Streptococcus pneumoniae SPN034183
19 reactions and 21 genes.
The model assigns no subsystems; reactions are grouped by the KEGG pathway of their KEGG reaction, so a group may be only a fragment of its pathway. Arrows are two-way because the pipeline did not curate directions.

1. D-fructose-1,6-bisphosphate D-glyceraldehyde-3-phosphate-lyase (glycerone-phosphate-forming), EC 4.1.2.13
   D-fructofuranose 1,6-bisphosphate(4-) <=> D-glyceraldehyde 3-phosphate + glycerone phosphate  (intracellular)
   Genes: SPN034183_05550

2. 2-dehydro-3-deoxy-D-gluconate-6-phosphate D-glyceraldehyde-3-phosphate-lyase, EC 4.1.2.-, 4.1.2.14
   pyruvate + D-glyceraldehyde 3-phosphate <=> 2-dehydro-3-deoxy-6-phosphonato-D-gluconate(3-)  (intracellular)
   Genes: SPN034183_03340

3. ATP:2-dehydro-3-deoxy-D-gluconate 6-phosphotransferase, EC 2.7.1.45
   H(+) + 2-dehydro-3-deoxy-6-phosphonato-D-gluconate(3-) + ADP <=> ATP + 2-dehydro-3-deoxy-D-gluconate  (intracellular)
   Genes: SPN034183_03350

4. 2-deoxy-D-ribose-5-phosphate acetaldehyde-lyase (D-glyceraldehyde-3-phosphate-forming), EC 4.1.2.4
   D-glyceraldehyde 3-phosphate + acetaldehyde <=> 2-deoxy-D-ribofuranose 5-phosphate(2-)  (intracellular)
   Genes: SPN034183_07550

5. 2-deoxy-D-ribose 1-phosphate 1,5-phosphomutase, EC 5.4.2.7
   2-deoxy-alpha-D-ribose 1-phosphate(2-) <=> 2-deoxy-D-ribofuranose 5-phosphate(2-)  (intracellular)
   Genes: SPN034183_07440

6. Sedoheptulose-7-phosphate:D-glyceraldehyde-3-phosphate glycolaldehyde transferase, EC 2.2.1.1
   sedoheptulose 7-phosphate(2-) + D-glyceraldehyde 3-phosphate <=> D-xylulose 5-phosphate(2-) + D-ribose 5-phosphate  (intracellular)
   Genes: SPN034183_09570 or SPN034183_09580 or SPN034183_14160 or SPN034183_17910 or SPN034183_18830 or SPN034183_18840

7. ATP:D-ribose-5-phosphate diphosphotransferase, EC 2.7.6.1
   H(+) + AMP + 5-phosphoribosyl diphosphate <=> ATP + D-ribose 5-phosphate  (intracellular)
   Genes: SPN034183_00730 or SPN034183_10040

8. D-Ribose 1,5-phosphomutase, EC 5.4.2.2, 5.4.2.7
   alpha-D-ribose 1-phosphate(2-) <=> D-ribose 5-phosphate  (intracellular)
   Genes: SPN034183_07440 or SPN034183_13100

9. D-ribose-5-phosphate aldose-ketose-isomerase, EC 5.3.1.20, 5.3.1.6
   D-ribulose 5-phosphate(2-) <=> D-ribose 5-phosphate  (intracellular)
   Genes: SPN034183_07430

10. D-Ribulose-5-phosphate 3-epimerase, EC 5.1.3.1
   D-xylulose 5-phosphate(2-) <=> D-ribulose 5-phosphate(2-)  (intracellular)
   Genes: SPN034183_17450

11. 6-phospho-D-gluconate:NADP+ 2-oxidoreductase (decarboxylating), EC 1.1.1.-, 1.1.1.44
   CO(2) + D-ribulose 5-phosphate(2-) + NADPH <=> 6-phosphonatooxy-D-gluconate + NADP(+)  (intracellular)
   Genes: SPN034183_03770

12. 6-Phospho-D-glucono-1,5-lactone lactonohydrolase, EC 3.1.1.31
   H2O + 6-O-phosphono-D-glucono-1,5-lactone <=> H(+) + 6-phosphonatooxy-D-gluconate  (intracellular)
   Genes: SPN034183_13170

13. D-glucose-6-phosphate:NADP+ 1-oxidoreductase, EC 1.1.1.49
   H(+) + 6-O-phosphono-D-glucono-1,5-lactone + NADPH <=> NADP(+) + beta-D-glucose 6-phosphate(2-)  (intracellular)
   Genes: SPN034183_11120

14. alpha-D-Glucose 6-phosphate ketol-isomerase, EC 5.1.3.15, 5.3.1.9
   alpha-D-glucose 6-phosphate(2-) <=> beta-D-glucose 6-phosphate(2-)  (intracellular)
   Genes: SPN034183_18300

15. D-Fructose 6-phosphate:D-glyceraldehyde-3-phosphate glycolaldehyde transferase, EC 2.2.1.1
   D-xylulose 5-phosphate(2-) + D-erythrose 4-phosphate(2-) <=> D-glyceraldehyde 3-phosphate + beta-D-fructofuranose 6-phosphate(2-)  (intracellular)
   Genes: SPN034183_09570 or SPN034183_09580 or SPN034183_14160 or SPN034183_17910 or SPN034183_18830 or SPN034183_18840

16. ATP:D-fructose-6-phosphate 1-phosphotransferase, EC 2.7.1.11
   H(+) + D-fructofuranose 1,6-bisphosphate(4-) + ADP <=> ATP + beta-D-fructofuranose 6-phosphate(2-)  (intracellular)
   Genes: SPN034183_08040

17. alpha-D-Glucose 6-phosphate ketol-isomerase, EC 5.3.1.9
   beta-D-fructofuranose 6-phosphate(2-) <=> alpha-D-glucose 6-phosphate(2-)  (intracellular)
   Genes: SPN034183_18300

18. D-Fructose-1,6-bisphosphate 1-phosphohydrolase, EC 3.1.3.11
   H2O + D-fructofuranose 1,6-bisphosphate(4-) <=> beta-D-fructofuranose 6-phosphate(2-) + phosphate  (intracellular)
   Genes: SPN034183_08040

19. ADP:D-fructose-6-phosphate 1-phosphotransferase, EC 2.7.1.146
   H(+) + AMP + D-fructofuranose 1,6-bisphosphate(4-) <=> ADP + beta-D-fructofuranose 6-phosphate(2-)  (intracellular)
   Genes: SPN034183_08040